One subsystem of blankName (QuantitativeBiology/ai-hackathon-humangem), a genome-scale metabolic model of Homo sapiens: 51 reactions and 7 genes.

- mead acid + O2 + FMNH2 => H2O + 19-hydroxy-(5Z,8Z,11Z)-eicosatrienoate + FMN in the endoplasmic reticulum. MAR20021, encoded by CYP2E1.
- O2 + FMNH2 + mead acid => 19-hydroxy-(5Z,8Z,11Z)-eicosatrienoate + H2O + FMN in the inner mitochondria. MAR20022, encoded by CYP2E1.
- EPA + O2 + FMNH2 => H2O + FMN + 19-hydroxy-(5Z,8Z,11Z,14Z,17Z)-eicosapentaenoate in the endoplasmic reticulum. MAR20023, encoded by CYP2E1.
- O2 + FMNH2 + EPA => H2O + FMN + 19-hydroxy-(5Z,8Z,11Z,14Z,17Z)-eicosapentaenoate in the inner mitochondria. MAR20024, encoded by CYP2E1.
- DHA + O2 + FMNH2 => H2O + FMN + 21-hydroxy-(4Z,7Z,10Z,13Z,16Z,19Z)-docosahexaenoate in the endoplasmic reticulum. MAR20025, encoded by CYP2E1.
- O2 + FMNH2 + DHA => H2O + FMN + 21-hydroxy-(4Z,7Z,10Z,13Z,16Z,19Z)-docosahexaenoate in the inner mitochondria. MAR20026, encoded by CYP2E1.
- lauric acid + O2 + FMNH2 => H2O + FMN + 11-hydroxydodecanoate in the endoplasmic reticulum. MAR20027, encoded by CYP2E1.
- O2 + FMNH2 + lauric acid => H2O + FMN + 11-hydroxydodecanoate in the inner mitochondria. MAR20028, encoded by CYP2E1.
- O2 + FMNH2 + myristic acid => H2O + FMN + 13-hydroxytetradecanoate in the inner mitochondria. MAR20030, encoded by CYP2E1.
- H+ + NADPH + O2 + PNP => H2O + NADP+ + 4-nitrocatechol in the endoplasmic reticulum. MAR20031 (EC 1.14.13.n7), encoded by CYP2E1.
- H+ + O2 + NADPH + PNP => H2O + 4-nitrocatechol + NADP+ in the inner mitochondria. MAR20032 (EC 1.14.13.n7), encoded by CYP2E1.
- H2O + NAD+ + hexadecenal => 2 H+ + NADH + (E)-hexadec-2-enoate in the endoplasmic reticulum. MAR20046 (EC 1.2.1.3), encoded by ALDH3A2.
- H2O + hexadecenal + NAD+ => 2 H+ + NADH + (E)-hexadec-2-enoate in the cytosol. MAR20047 (EC 1.2.1.3), encoded by ALDH3A2.
- 2 H+ + NADH + palmitate => H2O + hexadecanal + NAD+ in the endoplasmic reticulum. MAR20048 (EC 1.2.1.48), encoded by ALDH3A2.
- H2O + NAD+ + 22-oxodocosanoate => 2 H+ + NADH + Docosanedioicacid in the endoplasmic reticulum. MAR20049, encoded by ALDH3A2.
- H2O + NAD+ + 22-oxodocosanoate => 2 H+ + NADH + Docosanedioicacid in the cytosol. MAR20050, encoded by ALDH3A2.
- H2O + NAD+ + 2(S)-pristanal => 2 H+ + NADH + pristanic acid in the endoplasmic reticulum. MAR20051, encoded by ALDH3A2.
- H2O + NAD+ + octadecanal => 2 H+ + NADH + stearate in the endoplasmic reticulum. MAR20053 (EC 1.2.1.48), encoded by ALDH3A2.
- H2O + NAD+ + octadecanal => 2 H+ + NADH + stearate in the cytosol. MAR20054 (EC 1.2.1.48), encoded by ALDH3A2.
- 2 H+ + lauric acid + NADH => H2O + NAD+ + dodecanal in the endoplasmic reticulum. MAR20055 (EC 1.2.1.3, 1.2.1.48, 1.2.1.5), encoded by ALDH3A2.
- H2O + NAD+ + decanal => 2 H+ + NADH + decanoic acid in the endoplasmic reticulum. MAR20057 (EC 1.2.1.3, 1.2.1.48, 1.2.1.5), encoded by ALDH3A2.
- H2O + NAD+ + decanal => decanoic acid + 2 H+ + NADH in the cytosol. MAR20058 (EC 1.2.1.3, 1.2.1.48, 1.2.1.5), encoded by ALDH3A2.
- H2O + NAD+ + tetradecanal => 2 H+ + myristic acid + NADH in the endoplasmic reticulum. MAR20059 (EC 1.2.1.48, 1.2.1.5), encoded by ALDH3A2.
- myristic acid + O2 + FMNH2 => H2O + FMN + 13-hydroxytetradecanoate in the endoplasmic reticulum. MAR20029, encoded by CYP2E1.
- H2O + NAD+ + tetradecanal => 2 H+ + myristic acid + NADH in the cytosol. MAR20060 (EC 1.2.1.48, 1.2.1.5), encoded by ALDH3A2.
- H2O + NAD+ + heptanal => 2 H+ + NADH + heptylic acid in the endoplasmic reticulum. MAR20062 (EC 1.2.1.3, 1.2.1.5), encoded by ALDH3A2.
- H2O + NAD+ + heptanal => 2 H+ + heptylic acid + NADH in the cytosol. MAR20063 (EC 1.2.1.3, 1.2.1.5), encoded by ALDH3A2.
- NAD+ + all-trans-4-hydroxyretinol => H+ + NADH + all-trans-4-hydroxyretinal in the cytosol. MAR20067 (EC 1.1.1.1), encoded by ADH1B.
- H2O + N-(5Z,8Z,11Z,14Z-eicosatetraenoyl)-sphinganine => arachidonate + sphinganine in the endoplasmic reticulum. MAR20073, encoded by ACER3.
- H2O + N-(5Z,8Z,11Z,14Z-eicosatetraenoyl)-sphinganine => sphinganine + arachidonate in the Golgi apparatus. MAR20074, encoded by ACER3.
- H2O + N-(5Z,8Z,11Z,14Z-eicosatetraenoyl)-(4R)-hydroxysphinganine => arachidonate + phytosphingosine in the endoplasmic reticulum. MAR20075, encoded by ACER3.
- H2O + N-(5Z,8Z,11Z,14Z-eicosatetraenoyl)-(4R)-hydroxysphinganine => phytosphingosine + arachidonate in the Golgi apparatus. MAR20076, encoded by ACER3.
- H2O + N-(11Z-eicosenoyl)-sphing-4-enine => cis-gondoic acid + sphingosine in the endoplasmic reticulum. MAR20077, encoded by ACER3.
- H2O + N-(11Z-eicosenoyl)-sphing-4-enine => sphingosine + cis-gondoic acid in the Golgi apparatus. MAR20078, encoded by ACER3.
- H2O + N-(11Z-eicosenoyl)-sphinganine => cis-gondoic acid + sphinganine in the endoplasmic reticulum. MAR20079, encoded by ACER3.
- H2O + N-(11Z-eicosenoyl)-sphinganine => sphinganine + cis-gondoic acid in the Golgi apparatus. MAR20080, encoded by ACER3.
- H2O + N-(11Z-eicosenoyl)-(4R)-hydroxysphinganine => cis-gondoic acid + phytosphingosine in the endoplasmic reticulum. MAR20081, encoded by ACER3.
- H2O + N-(11Z-eicosenoyl)-(4R)-hydroxysphinganine => phytosphingosine + cis-gondoic acid in the Golgi apparatus. MAR20082, encoded by ACER3.
- H2O + N-(9Z-octadecenoyl)-sphing-4-enine => oleate + sphingosine in the endoplasmic reticulum. MAR20083, encoded by ACER3.
- H2O + N-(9Z-octadecenoyl)-sphing-4-enine => sphingosine + elaidate in the Golgi apparatus. MAR20084, encoded by ACER3.
- H2O + N-(9Z-octadecenoyl)-sphinganine => oleate + sphinganine in the endoplasmic reticulum. MAR20085, encoded by ACER3.
- H2O + N-(9Z-octadecenoyl)-sphinganine => sphinganine + elaidate in the Golgi apparatus. MAR20086, encoded by ACER3.
- H2O + N-(9Z-octadecenoyl)-(4R)-hydroxysphinganine => oleate + phytosphingosine in the endoplasmic reticulum. MAR20087, encoded by ACER3.
- H2O + N-(9Z-octadecenoyl)-(4R)-hydroxysphinganine => phytosphingosine + elaidate in the Golgi apparatus. MAR20088, encoded by ACER3.
- H2O + Hexadecenoyl Ethanolamide, C16:1-Ethanolamide (Delta 9) => ethanolamine + palmitate in the cytosol. MAR20093 (EC 3.5.1.60, 3.5.1.99), encoded by NAAA.
- 2 H+ + NADH + palmitate => H2O + hexadecanal + NAD+ in the cytosol. MAR20016 (EC 1.2.1.48), encoded by ALDH3B2 or ALDH3B2 or ALDH3B1 or ALDH3A2.
- H2O + C12:0-Ethanolamide, Didecanoyl Ethanolamide => ethanolamine + lauric acid in the cytosol. MAR20094 (EC 3.5.1.99), encoded by NAAA.
- 2 H+ + lauric acid + NADH => H2O + NAD+ + dodecanal in the cytosol. MAR20056 (EC 1.2.1.3, 1.2.1.48, 1.2.1.5), encoded by ALDH3A2.
- H2O + C14:0-Ethanolamide, Tetradecanoyl Ethanolamide => ethanolamine + myristic acid in the cytosol. MAR20095 (EC 3.5.1.99), encoded by NAAA.
- H2O + N-hexadecanoylsphing-4-enine => palmitate + sphingosine in the cytosol. MAR20096 (EC 3.5.1.23), encoded by NAAA.
- H2O + N-dodecanoylsphing-4-enine => lauric acid + sphingosine in the cytosol. MAR20097 (EC 3.5.1.23), encoded by NAAA.

Genes: ALDH3B2, ALDH3B1, ALDH3A2, CYP2E1, ADH1B, ACER3, NAAA

Subsystem: Fatty acid metabolism